Citrate cycle (TCA cycle) in Haemophilus parainfluenzae (metagenomic species pangenome msp_0881)
Subsystem of Gut microbiome atlas model msp_0881, a genome-scale metabolic model of Haemophilus parainfluenzae (metagenomic species pangenome msp_0881). It holds 9 reactions.
The model file names no subsystems; reactions are grouped by the subsystem or pathway that their identifiers have in BiGG, VMH, KEGG or MetaCyc, so a group may be only a fragment of its pathway.

1. (S)-malate:NAD+ oxidoreductase, EC 1.1.1.37
   NAD + L-Malate ⇌ NADH + Oxaloacetate + H+  (cytosol)

2. Pyruvate:carbon-dioxide ligase (ADP-forming), EC 6.4.1.1
   ATP + Pyruvate + H2CO3 ⇌ ADP + Phosphate + Oxaloacetate + H+  (cytosol)

3. Succinate:CoA ligase (ADP-forming), EC 6.2.1.4, 6.2.1.5
   ATP + CoA + Succinate ⇌ ADP + Phosphate + Succinyl-CoA  (cytosol)

4. succinyl-CoA:enzyme N6-(dihydrolipoyl)lysine S-succinyltransferase, EC 2.3.1.61
   Succinyl-CoA + Dihydrolipoamide ⇌ CoA + S-Succinyldihydrolipoamide  (cytosol)

5. (S)-Malate hydro-lyase, EC 4.2.1.2
   L-Malate ⇌ H2O + Fumarate  (cytosol)

6. Succinate:ubiquinone oxidoreductase, EC 1.3.5.1
   Succinate + Q ⇌ Fumarate + QH2  (cytosol)

7. 2-oxoglutarate:ferredoxin oxidoreductase (decarboxylating), EC 1.2.7.3
   CoA + 2-Oxoglutarate + 2 Oxidizedferredoxin → CO2 + 2 H+ + Succinyl-CoA + 2 Reducedferredoxin  (cytosol)

8. 2-Oxoglutarate:Thiamin diphosphate 2-oxidoreductase(decarboxylating, EC 1.2.4.2
   2-Oxoglutarate + TPP + H+ → CO2 + 3-Carboxy-1-hydroxypropyl-ThPP  (cytosol)

9. 3-Carboxy-1-hydroxypropyl-ThPP:lipoamde, EC 1.2.4.2
   Lipoamide + 3-Carboxy-1-hydroxypropyl-ThPP → TPP + S-Succinyldihydrolipoamide  (cytosol)